# Cardiolipin Biosynthesis CL(10:0/10:0/i-13:0/i-15:0) (SMP0175716, PW177408)

Organism: Homo sapiens
Category: Metabolite Pathway / Metabolic

## Summary
Cardiolipin (CL) is an important component of the inner mitochondrial membrane where it constitutes about 20% of the total lipid composition. It is essential for the optimal function of numerous enzymes that are involved in mitochondrial energy metabolism (Wikipedia). Cardiolipin biosynthesis occurs mainly in the mitochondria, but there also exists an alternative synthesis route for CDP-diacylglycerol that takes place in the endoplasmic reticulum. This second route may supplement this pathway. All membrane-localized enzymes are coloured dark green in the image. First, dihydroxyacetone phosphate (or glycerone phosphate) from glycolysis is used by the cytosolic enzyme glycerol-3-phosphate dehydrogenase [NAD(+)] to synthesize sn-glycerol 3-phosphate. Second, the mitochondrial outer membrane enzyme glycerol-3-phosphate acyltransferase esterifies an acyl-group to the sn-1 position of sn-glycerol 3-phosphate to form 1-acyl-sn-glycerol 3-phosphate (lysophosphatidic acid or LPA). Third, the enzyme 1-acyl-sn-glycerol-3-phosphate acyltransferase converts LPA into phosphatidic acid (PA or 1,2-diacyl-sn-glycerol 3-phosphate) by esterifying an acyl-group to the sn-2 position of the glycerol backbone. PA is then transferred to the inner mitochondrial membrane to continue cardiolipin synthesis. Fourth, magnesium-dependent phosphatidate cytidylyltransferase catalyzes the conversion of PA into CDP-diacylglycerol. Fifth, CDP-diacylglycerol--glycerol-3-phosphate 3-phosphatidyltransferase synthesizes phosphatidylglycerophosphate (PGP). Sixth, phosphatidylglycerophosphatase and protein-tyrosine phosphatase dephosphorylates PGP to form phosphatidylglycerol (PG). Last, cardiolipin synthase catalyzes the synthesis of cardiolipin by transferring a phosphatidyl group from a second CDP-diacylglycerol to PG. It requires a divalent metal cation cofactor.

## Reactions among these elements
1. Dihydroxyacetone phosphate + NADH => Glycerol 3-phosphate + NAD; catalyst: Glycerol-3-phosphate dehydrogenase [NAD(+)], cytoplasmic (GPD1)
2. Decanoyl-CoA + Glycerol 3-phosphate => Coenzyme A + LysoPA(10:0/0:0); catalyst: Glycerol-3-phosphate acyltransferase (GPAM), glycerol-3-phosphate acyltransferase
3. LysoPA(10:0/0:0) + Decanoyl-CoA => Coenzyme A + PA(10:0/10:0); catalyst: 1-Acyl-sn-glycerol-3-phosphate acyltransferase epsilon

## Proteins
Glycerol-3-phosphate dehydrogenase [NAD(+)], cytoplasmic (GPD1, P21695); 1-Acyl-sn-glycerol-3-phosphate acyltransferase epsilon (AGPAT5, Q9NUQ2); Phosphatidate cytidylyltransferase 2 (CDS2, O95674); CDP-diacylglycerol--glycerol-3-phosphate 3-phosphatidyltransferase, mitochondrial (PGS1, Q32NB8); Phosphatidylglycerophosphatase and protein-tyrosine phosphatase 1 (PTPMT1, Q8WUK0); Cardiolipin synthase (CRLS1, Q9UJA2); Glycerol-3-phosphate acyltransferase

## Genes in the diagram
GPAM

## Metabolites
CDP-DG(10:0/10:0); CDP-DG(i-13:0/i-15:0); Coenzyme A; Cytidine monophosphate; Cytidine triphosphate; Decanoyl-CoA; Dihydroxyacetone phosphate; Glycerol 3-phosphate; Hydrogen Ion; LysoPA(10:0/0:0); NAD; NADH; PA(10:0/10:0); PG(16:0/16:0); PGP(10:0/10:0); Phosphate; Pyrophosphate; Water

## References
PMID 16678169, PMID 21173190, PMID 22409430, PMID 18238778, PMID 24549054, PMID 7772607, PMID 14702039, PMID 17974005